Chloroalkane and chloroalkene degradation - Mycobacterium tuberculosis variant bovis BCG ATCC 35743
KEGG pathway mbx00625
Organism: Mycobacterium tuberculosis variant bovis BCG ATCC 35743 (Prokaryotes > Bacteria > Actinomycetota > Mycobacterium)
The steps and any description are KEGG's general ones. This genome's genes are matched to them by orthology.
Only part of this genome's gene assignments is listed here.
Class: Metabolism > Xenobiotics biodegradation and metabolism

Reactions:
- 1,2-Dichloroethane => 2-Chloroethanol. 1,2-Dichloroethane + H2O <=> 2-Chloroethanol + Hydrochloric acid (R05284, EC 3.8.1.5). Catalysed by haloalkane dehalogenase: BCGT_1664, BCGT_2118, BCGT_2423.
- Chloroacetaldehyde => Chloroacetic acid. Chloroacetaldehyde + NAD+ + H2O <=> Chloroacetic acid + NADH + H+ (R05286, EC 1.2.1.3). Catalysed by aldehyde dehydrogenase (NAD+): BCGT_0568, BCGT_3947, BCGT_4024.
- trans-1,3-Dichloropropene => trans-3-Chloro-2-propene-1-ol. trans-1,3-Dichloropropene + H2O <=> trans-3-Chloro-2-propene-1-ol + Hydrochloric acid (R05367, EC 3.8.1.5). Catalysed by haloalkane dehalogenase: BCGT_1664, BCGT_2118, BCGT_2423.
- trans-3-Chloro-2-propene-1-ol => trans-3-Chloroallyl aldehyde. trans-3-Chloro-2-propene-1-ol + NAD+ <=> trans-3-Chloroallyl aldehyde + NADH + H+ (R05233, EC 1.1.1.1). Catalysed by S-(hydroxymethyl)glutathione dehydrogenase / alcohol dehydrogenase: BCGT_0562; alcohol dehydrogenase, propanol-preferring: BCGT_1694.
- trans-3-Chloroallyl aldehyde => trans-3-Chloroacrylic acid. trans-3-Chloroallyl aldehyde + H2O <=> trans-3-Chloroacrylic acid + 2 H+ (R05237, EC 1.2.1.3). Catalysed by aldehyde dehydrogenase (NAD+): BCGT_0568, BCGT_3947, BCGT_4024.
- cis-1,3-Dichloropropene => cis-3-Chloro-2-propene-1-ol. cis-1,3-Dichloropropene + H2O <=> cis-3-Chloro-2-propene-1-ol + Hydrochloric acid (R05368, EC 3.8.1.5). Catalysed by haloalkane dehalogenase: BCGT_1664, BCGT_2118, BCGT_2423.
- cis-3-Chloro-2-propene-1-ol => cis-3-Chloroallyl aldehyde. cis-3-Chloro-2-propene-1-ol + NAD+ <=> cis-3-Chloroallyl aldehyde + NADH + H+ (R05234, EC 1.1.1.1). Catalysed by S-(hydroxymethyl)glutathione dehydrogenase / alcohol dehydrogenase: BCGT_0562; alcohol dehydrogenase, propanol-preferring: BCGT_1694.
- cis-3-Chloroallyl aldehyde => cis-3-Chloroacrylic acid. cis-3-Chloroallyl aldehyde + H2O <=> cis-3-Chloroacrylic acid + 2 H+ (R05238, EC 1.2.1.3). Catalysed by aldehyde dehydrogenase (NAD+): BCGT_0568, BCGT_3947, BCGT_4024.
